# Homologous recombination - Brucella abortus BER
KEGG pathway babs03440
Organism: Brucella abortus BER (Prokaryotes > Bacteria > Alphaproteobacteria > Brucella)
Projected from a reference pathway through KEGG orthologs, so not all of it need apply to this organism.
Class: Genetic Information Processing > Replication and repair

Homologous recombination (HR) is essential for the accurate repair of DNA double-strand breaks (DSBs), potentially lethal lesions. HR takes place in the late S-G2 phase of the cell cycle and involves the generation of a single-stranded region of DNA, followed by strand invasion, formation of a Holliday junction, DNA synthesis using the intact strand as a template, branch migration and resolution. It is investigated that RecA/Rad51 family proteins play a central role. The breast cancer susceptibility protein Brca2 and the RecQ helicase BLM (Bloom syndrome mutated) are tumor suppressors that maintain genome integrity, at least in part, through HR.

Genes
* pnp (DK51_1461): polyribonucleotide nucleotidyltransferase [K00962; EC 2.7.7.8]
* ruvC (DK51_1891): crossover junction endodeoxyribonuclease RuvC [K01159; EC 3.1.21.10]
* dnaB (DK51_988): replicative DNA helicase [K02314; EC 5.6.2.3]
* dnaG (DK51_14): DNA primase [K02316; EC 2.7.7.101]
* polA (DK51_1328): DNA polymerase I [K02335; EC 2.7.7.7]
* dnaE (DK51_634): DNA polymerase III, alpha subunit [K02337; EC 2.7.7.7]
* dnaN (DK51_1441): DNA polymerase III, beta subunit [K02338; EC 2.7.7.7]
* DK51_761: DNA polymerase III chi subunit, HolC family protein [K02339; EC 2.7.7.7]
* holA (DK51_1567): DNA polymerase III, delta subunit [K02340; EC 2.7.7.7]
* holB (DK51_474): DNA polymerase III, delta' subunit [K02341; EC 2.7.7.7]
* dnaQ (DK51_1551): DNA polymerase III, epsilon subunit [K02342; EC 2.7.7.7]
* DK51_2812: exonuclease family protein [K02342; EC 2.7.7.7]
* DK51_3177: exonuclease, DNA polymerase III, epsilon subunit family domain protein [K02342; EC 2.7.7.7]
* dnaX (DK51_1412): DNA polymerase III, subunit gamma and tau [K02343; EC 2.7.7.7]
* ssb4 (DK51_364): single-strand DNA-binding protein [K03111]
* ruvA (DK51_1892): holliday junction DNA helicase RuvA [K03550]
* ruvB (DK51_1893): Holliday junction DNA helicase RuvB [K03551; EC 5.6.2.4]
* recA (DK51_273): recombination protein RecA [K03553]
* recO (DK51_785): DNA repair protein RecO (recombination protein O) [K03584]
* recF (DK51_1440): DNA replication and repair protein RecF [K03629]
* recN (DK51_70): DNA repair protein RecN (Recombination protein N) [K03631]
* recG (DK51_2114): ATP-dependent DNA helicase RecG [K03655; EC 5.6.2.4]
* DK51_78: hypothetical protein [K03657; EC 5.6.2.4]
* priA (DK51_1806): primosomal protein N' [K04066; EC 5.6.2.4]
* recR (DK51_1414): recombination protein RecR [K06187]
* recJ (DK51_209): single-stranded-DNA-specific exonuclease [K07462; EC 3.1.-.-]
* addA (DK51_1521): double-strand break repair helicase AddA [K16898; EC 5.6.2.4, 3.1.-.-]
* addB (DK51_1522): double-strand break repair protein AddB [K16899; EC 5.6.2.4, 3.1.-.-]
